SRR9275479.asm1 (Gibbons-Lab/2021_microbiome_course_data): Murein Biosynthesis
Organism: an organism or community that the file does not name
11 reactions and 5 genes.
The model file names no subsystems; reactions are grouped by the subsystem or pathway that their identifiers have in BiGG, VMH, KEGG or MetaCyc, so a group may be only a fragment of its pathway.

- N-Acetyl-D-mannosamine + H2O + Phosphoenolpyruvate ⇌ N-Acetylneuraminate + Phosphate in the cytosol. N-Acetylneuraminate pyruvate-lyase (EC 2.5.1.56), no gene assigned.
- 2 Undecaprenyl-diphospho-N-acetylmuramoyl-(N-acetylglucosamine)-L-ala-D-glu-meso-2,6-diaminopimeloyl-D-ala-D-ala [cytosol] → 2 H+ [cytosol] + Two linked disacharide pentapeptide murein units (uncrosslinked, middle of chain) [periplasm] + 2 Undecaprenyl diphosphate [cytosol]. Murein polymerizing transglycosylase, encoded by k141_26_7 or k141_31_138 or k141_31_143 or k141_35_159 or (k141_26_7 and k141_31_138) or (k141_31_138 and k141_35_159).
- Two linked disacharide pentapeptide murein units (uncrosslinked, middle of chain) → D-Alanine + Two disacharide linked murein units, pentapeptide crosslinked tetrapeptide (A2pm->D-ala) (middle of chain) in the periplasm. Murein crosslinking transpeptidase 1A:(A2pm->D-ala) (periplasm), encoded by k141_26_7 or k141_31_143 or k141_35_159 or k141_35_49 or (k141_26_7 and k141_35_49).
- H2O + Two disacharide linked murein units, pentapeptide crosslinked tetrapeptide (A2pm->D-ala) (middle of chain) → D-Alanyl-D-alanine + Two disacharide linked murein units, tripeptide crosslinked tetrapeptide (A2pm->D-ala) (middle of chain) in the periplasm. Murein L,D-carboxypeptidase (murein5px4p) (periplasm) (EC 3.4.17.13), no gene assigned.
- Two linked disacharide pentapeptide murein units (uncrosslinked, middle of chain) → D-Alanyl-D-alanine + Two disacharide linked murein units, pentapeptide corsslinked tripeptide (A2pm->A2pm) (middle of chain) in the periplasm. Murein crosslinking transpeptidase 1B:(A2pm->A2pm) (periplasm), encoded by k141_26_7 or k141_35_159 or k141_35_49.
- H2O + Two disacharide linked murein units, pentapeptide corsslinked tripeptide (A2pm->A2pm) (middle of chain) → D-Alanyl-D-alanine + Two disacharide linked murein units, tripeptide crosslinked tripeptide (A2pm->A2pm) (middle of chain) in the periplasm. Murein L,D-carboxypeptidase (murein5px3p) (periplasm) (EC 3.4.17.13), no gene assigned.
- H2O + Two linked disacharide pentapeptide murein units (uncrosslinked, middle of chain) → D-Alanine + Two linked disacharide pentapeptide and tetrapeptide murein units (uncrosslinked, middle of chain) in the periplasm. Murein D,D-carboxypeptidase (murein5p5p) (periplasm) (EC 3.4.16.4), no gene assigned.
- H2O + Two linked disacharide pentapeptide and tetrapeptide murein units (uncrosslinked, middle of chain) → D-Alanine + Two linked disacharide tetrapeptide murein units (uncrosslinked, middle of chain) in the periplasm. Murein D,D-carboxypeptidase (murein5p4p) (periplasm) (EC 3.4.16.4), no gene assigned.
- H2O + Two linked disacharide pentapeptide murein units (uncrosslinked, middle of chain) → D-Alanyl-D-alanine + Two linked disacharide pentapeptide and tripeptide murein units (uncrosslinked, middle of chain) in the periplasm. Murein L,D-carboxypeptidase (murein5p5p) (periplasm) (EC 3.4.17.13), no gene assigned.
- H2O + Two linked disacharide pentapeptide and tripeptide murein units (uncrosslinked, middle of chain) → D-Alanine + Two linked disacharide tetrapeptide and tripeptide murein units (uncrosslinked, middle of chain) in the periplasm. Murein D,D-carboxypeptidase (murein5p3p) (periplasm) (EC 3.4.16.4), no gene assigned.
- H2O + Two linked disacharide tetrapeptide and tripeptide murein units (uncrosslinked, middle of chain) → D-Alanine + Two linked disacharide tripeptide murein units (uncrosslinked, middle of chain) in the periplasm. Murein L,D-carboxypeptidase (murein4p3p) (periplasm) (EC 3.4.17.13), no gene assigned.